Post-synaptic neuron GSMM (SchroederLabWSU/ecMMU1868-TPS): Peptide metabolism (part 3 of 3)
Organism: Mus musculus
484 reactions.

323. Metabolism (Formation/Degradation) of TrpGluPro (reversible)
   L-Glutamate + L-Proline + 0.910841 prot_standard + L-Tryptophan -> 2 H2O + Tryptophanyl-Glutamyl-Proline  (cytoplasm)

324. Metabolism (Formation/Degradation) of TrpGluPro
   2 H2O + 0.910841 prot_standard + Tryptophanyl-Glutamyl-Proline -> L-Glutamate + L-Proline + L-Tryptophan  (cytoplasm)

325. Metabolism (Formation/Degradation) of TrpGlutyr (reversible)
   L-Glutamate + 0.910841 prot_standard + L-Tryptophan + L-Tyrosine -> 2 H2O + Tryptophanyl-Glutamyl-Tyrosine  (cytoplasm)

326. Metabolism (Formation/Degradation) of TrpGlutyr
   2 H2O + 0.910841 prot_standard + Tryptophanyl-Glutamyl-Tyrosine -> L-Glutamate + L-Tryptophan + L-Tyrosine  (cytoplasm)

327. Metabolism (Formation/Degradation) of TrpThrGlu (reversible)
   L-Glutamate + 0.910841 prot_standard + L-Threonine + L-Tryptophan -> 2 H2O + Tryptophanyl-Threonyl-Glutamate  (cytoplasm)

328. Metabolism (Formation/Degradation) of TrpThrGlu
   2 H2O + 0.910841 prot_standard + Tryptophanyl-Threonyl-Glutamate -> L-Glutamate + L-Threonine + L-Tryptophan  (cytoplasm)

329. Metabolism (Formation/Degradation) of TyrGlu (reversible)
   L-Glutamate + 0.910841 prot_standard + L-Tyrosine -> H2O + Tyrosyl-Glutamate  (cytoplasm)

330. Metabolism (Formation/Degradation) of TyrGlu
   H2O + 0.910841 prot_standard + Tyrosyl-Glutamate -> L-Glutamate + L-Tyrosine  (cytoplasm)

331. Metabolism (Formation/Degradation) of GlytyrLys (reversible)
   Glycine + L-Lysine + 0.910841 prot_standard + L-Tyrosine -> Glycyl-Tyrosyl-Lysine + 2 H2O  (cytoplasm)

332. Metabolism (Formation/Degradation) of GlytyrLys
   Glycyl-Tyrosyl-Lysine + 2 H2O + 0.910841 prot_standard -> Glycine + L-Lysine + L-Tyrosine  (cytoplasm)

333. Metabolism (Formation/Degradation) of GlyHisLys (reversible)
   Glycine + L-Histidine + L-Lysine + 0.910841 prot_standard -> Glycyl-Histidyl-Lysine + 2 H2O  (cytoplasm)

334. Metabolism (Formation/Degradation) of GlyHisLys
   Glycyl-Histidyl-Lysine + 2 H2O + 0.910841 prot_standard -> Glycine + L-Histidine + L-Lysine  (cytoplasm)

335. Metabolism (Formation/Degradation) of GlyLysPhe (reversible)
   Glycine + L-Lysine + L-Phenylalanine + 0.910841 prot_standard -> Glycyl-Lysyl-Phenylalanine + 2 H2O  (cytoplasm)

336. Metabolism (Formation/Degradation) of GlyLysPhe
   Glycyl-Lysyl-Phenylalanine + 2 H2O + 0.910841 prot_standard -> Glycine + L-Lysine + L-Phenylalanine  (cytoplasm)

337. Metabolism (Formation/Degradation) of GlyValHis (reversible)
   Glycine + L-Histidine + 0.910841 prot_standard + L-Valine -> Glycyl-Valyl-Histidine + 2 H2O  (cytoplasm)

338. Metabolism (Formation/Degradation) of GlyValHis
   Glycyl-Valyl-Histidine + 2 H2O + 0.910841 prot_standard -> Glycine + L-Histidine + L-Valine  (cytoplasm)

339. Metabolism (Formation/Degradation) of HisGlyLys (reversible)
   Glycine + L-Histidine + L-Lysine + 0.910841 prot_standard -> 2 H2O + Histidyl-Lysyl-Lysine  (cytoplasm)

340. Metabolism (Formation/Degradation) of HisGlyLys
   2 H2O + Histidyl-Lysyl-Lysine + 0.910841 prot_standard -> Glycine + L-Histidine + L-Lysine  (cytoplasm)

341. Metabolism (Formation/Degradation) of TrpGlyVal (reversible)
   Glycine + 0.910841 prot_standard + L-Tryptophan + L-Valine -> 2 H2O + Tryptophanyl-Glycyl-Valine  (cytoplasm)

342. Metabolism (Formation/Degradation) of TrpGlyVal
   2 H2O + 0.910841 prot_standard + Tryptophanyl-Glycyl-Valine -> Glycine + L-Tryptophan + L-Valine  (cytoplasm)

343. Metabolism (Formation/Degradation) of IleTrptyr (reversible)
   L-Isoleucine + 0.910841 prot_standard + L-Tryptophan + L-Tyrosine -> 2 H2O + Isolecyl-Tryptophanyl-Tyrosine  (cytoplasm)

344. Metabolism (Formation/Degradation) of IleTrptyr
   2 H2O + Isolecyl-Tryptophanyl-Tyrosine + 0.910841 prot_standard -> L-Isoleucine + L-Tryptophan + L-Tyrosine  (cytoplasm)

345. Metabolism (Formation/Degradation) of HisLysIle (reversible)
   L-Histidine + L-Isoleucine + L-Lysine + 0.910841 prot_standard -> 2 H2O + Histidyl-Lysyl-Isoleucine  (cytoplasm)

346. Metabolism (Formation/Degradation) of HisLysIle
   2 H2O + Histidyl-Lysyl-Isoleucine + 0.910841 prot_standard -> L-Histidine + L-Isoleucine + L-Lysine  (cytoplasm)

347. Metabolism (Formation/Degradation) of HisHisLys (reversible)
   2 L-Histidine + L-Lysine + 0.910841 prot_standard -> 2 H2O + Histidyl-Histidyl-Lysine  (cytoplasm)

348. Metabolism (Formation/Degradation) of HisHisLys
   2 H2O + Histidyl-Histidyl-Lysine + 0.910841 prot_standard -> 2 L-Histidine + L-Lysine  (cytoplasm)

349. Metabolism (Formation/Degradation) of HisLysThr (reversible)
   L-Histidine + L-Lysine + 0.910841 prot_standard + L-Threonine -> 2 H2O + Histidyl-Lysyl-Threonine  (cytoplasm)

350. Metabolism (Formation/Degradation) of HisLysThr
   2 H2O + Histidyl-Lysyl-Threonine + 0.910841 prot_standard -> L-Histidine + L-Lysine + L-Threonine  (cytoplasm)

351. Metabolism (Formation/Degradation) of HisLysVal (reversible)
   L-Histidine + L-Lysine + 0.910841 prot_standard + L-Valine -> 2 H2O + Histidyl-Lysyl-Valine  (cytoplasm)

352. Metabolism (Formation/Degradation) of HisLysVal
   2 H2O + Histidyl-Lysyl-Valine + 0.910841 prot_standard -> L-Histidine + L-Lysine + L-Valine  (cytoplasm)

353. Metabolism (Formation/Degradation) of HisMet (reversible)
   L-Histidine + L-Methionine + 0.910841 prot_standard -> H2O + Histidyl-Methionine  (cytoplasm)

354. Metabolism (Formation/Degradation) of HisMet
   H2O + Histidyl-Methionine + 0.910841 prot_standard -> L-Histidine + L-Methionine  (cytoplasm)

355. Metabolism (Formation/Degradation) of HisProLys (reversible)
   L-Histidine + L-Lysine + L-Proline + 0.910841 prot_standard -> 2 H2O + Histidyl-Prolyl-Lysine  (cytoplasm)

356. Metabolism (Formation/Degradation) of HisProLys
   2 H2O + Histidyl-Prolyl-Lysine + 0.910841 prot_standard -> L-Histidine + L-Lysine + L-Proline  (cytoplasm)

357. Metabolism (Formation/Degradation) of MetHisLys (reversible)
   L-Histidine + L-Lysine + L-Methionine + 0.910841 prot_standard -> 2 H2O + Methionyl-Histidyl-Lysine  (cytoplasm)

358. Metabolism (Formation/Degradation) of MetHisLys
   2 H2O + Methionyl-Histidyl-Lysine + 0.910841 prot_standard -> L-Histidine + L-Lysine + L-Methionine  (cytoplasm)

359. Metabolism (Formation/Degradation) of PheLeuHis (reversible)
   L-Histidine + L-Leucine + L-Phenylalanine + 0.910841 prot_standard -> 2 H2O + Phenylalanyl-Leucyl-Histidine  (cytoplasm)

360. Metabolism (Formation/Degradation) of PheLeuHis
   2 H2O + Phenylalanyl-Leucyl-Histidine + 0.910841 prot_standard -> L-Histidine + L-Leucine + L-Phenylalanine  (cytoplasm)

361. Metabolism (Formation/Degradation) of ProHistyr (reversible)
   H+ + L-Histidine + L-Proline + 0.910841 prot_standard + L-Tyrosine -> 2 H2O + Prolyl-Histidyl-Tyrosine  (cytoplasm)

362. Metabolism (Formation/Degradation) of ProHistyr
   2 H2O + Prolyl-Histidyl-Tyrosine + 0.910841 prot_standard -> H+ + L-Histidine + L-Proline + L-Tyrosine  (cytoplasm)

363. Metabolism (Formation/Degradation) of ProHis (reversible)
   L-Histidine + L-Proline + 0.910841 prot_standard -> H2O + Prolyl-Histidine  (cytoplasm)

364. Metabolism (Formation/Degradation) of ProHis
   H2O + Prolyl-Histidine + 0.910841 prot_standard -> L-Histidine + L-Proline  (cytoplasm)

365. Metabolism (Formation/Degradation) of SerLysHis (reversible)
   L-Histidine + L-Lysine + 0.910841 prot_standard + L-Serine -> 2 H2O + Seryl-Lysyl-Histidine  (cytoplasm)

366. Metabolism (Formation/Degradation) of SerLysHis
   2 H2O + 0.910841 prot_standard + Seryl-Lysyl-Histidine -> L-Histidine + L-Lysine + L-Serine  (cytoplasm)

367. Metabolism (Formation/Degradation) of SerTrpHis (reversible)
   L-Histidine + 0.910841 prot_standard + L-Serine + L-Tryptophan -> 2 H2O + Seryl-Tryptophanyl-Histidine  (cytoplasm)

368. Metabolism (Formation/Degradation) of SerTrpHis
   2 H2O + 0.910841 prot_standard + Seryl-Tryptophanyl-Histidine -> L-Histidine + L-Serine + L-Tryptophan  (cytoplasm)

369. Metabolism (Formation/Degradation) of ThrHisHis (reversible)
   2 L-Histidine + 0.910841 prot_standard + L-Threonine -> 2 H2O + Threonyl-Histidinyl-Histidine  (cytoplasm)

370. Metabolism (Formation/Degradation) of ThrHisHis
   2 H2O + 0.910841 prot_standard + Threonyl-Histidinyl-Histidine -> 2 L-Histidine + L-Threonine  (cytoplasm)

371. Metabolism (Formation/Degradation) of TrpHisMet (reversible)
   L-Histidine + L-Methionine + 0.910841 prot_standard + L-Tryptophan -> 2 H2O + Tryptophanyl-Histidyl-Methionine  (cytoplasm)

372. Metabolism (Formation/Degradation) of TrpHisMet
   2 H2O + 0.910841 prot_standard + Tryptophanyl-Histidyl-Methionine -> L-Histidine + L-Methionine + L-Tryptophan  (cytoplasm)

373. Metabolism (Formation/Degradation) of MetMetIle (reversible)
   L-Isoleucine + 2 L-Methionine + 0.910841 prot_standard -> 2 H2O + Methionyl-Methionyl-Isoleucine  (cytoplasm)

374. Metabolism (Formation/Degradation) of MetMetIle
   2 H2O + Methionyl-Methionyl-Isoleucine + 0.910841 prot_standard -> L-Isoleucine + 2 L-Methionine  (cytoplasm)

375. Metabolism (Formation/Degradation) of IleProLys (reversible)
   L-Isoleucine + L-Lysine + L-Proline + 0.910841 prot_standard -> 2 H2O + Isolecyl-Prolyl-Lysine  (cytoplasm)

376. Metabolism (Formation/Degradation) of IleProLys
   2 H2O + Isolecyl-Prolyl-Lysine + 0.910841 prot_standard -> L-Isoleucine + L-Lysine + L-Proline  (cytoplasm)

377. Metabolism (Formation/Degradation) of LysPheIle (reversible)
   L-Isoleucine + L-Lysine + L-Phenylalanine + 0.910841 prot_standard -> 2 H2O + Lysyl-Phenylalanyl-Isoleucine  (cytoplasm)

378. Metabolism (Formation/Degradation) of LysPheIle
   2 H2O + Lysyl-Phenylalanyl-Isoleucine + 0.910841 prot_standard -> L-Isoleucine + L-Lysine + L-Phenylalanine  (cytoplasm)

379. Metabolism (Formation/Degradation) of LystyrIle (reversible)
   L-Isoleucine + L-Lysine + 0.910841 prot_standard + L-Tyrosine -> 2 H2O + Lysyl-Tyrosyl-Isoleucine  (cytoplasm)

380. Metabolism (Formation/Degradation) of LystyrIle
   2 H2O + Lysyl-Tyrosyl-Isoleucine + 0.910841 prot_standard -> L-Isoleucine + L-Lysine + L-Tyrosine  (cytoplasm)

381. Metabolism (Formation/Degradation) of TrpIleLys (reversible)
   L-Isoleucine + L-Lysine + 0.910841 prot_standard + L-Tryptophan -> 2 H2O + Tryptophanyl-Isoleucyl-Lysine  (cytoplasm)

382. Metabolism (Formation/Degradation) of TrpIleLys
   2 H2O + 0.910841 prot_standard + Tryptophanyl-Isoleucyl-Lysine -> L-Isoleucine + L-Lysine + L-Tryptophan  (cytoplasm)

383. Metabolism (Formation/Degradation) of TrpIleTrp (reversible)
   L-Isoleucine + 0.910841 prot_standard + 2 L-Tryptophan -> 2 H2O + Tryptophanyl-Isoleucyl-Tryptophan  (cytoplasm)

384. Metabolism (Formation/Degradation) of TrpIleTrp
   2 H2O + 0.910841 prot_standard + Tryptophanyl-Isoleucyl-Tryptophan -> L-Isoleucine + 2 L-Tryptophan  (cytoplasm)

385. Metabolism (Formation/Degradation) of TrpThrIle (reversible)
   L-Isoleucine + 0.910841 prot_standard + L-Threonine + L-Tryptophan -> 2 H2O + Tryptophanyl-Threonyl-Isoleucine  (cytoplasm)

386. Metabolism (Formation/Degradation) of TrpThrIle
   2 H2O + 0.910841 prot_standard + Tryptophanyl-Threonyl-Isoleucine -> L-Isoleucine + L-Threonine + L-Tryptophan  (cytoplasm)

387. Metabolism (Formation/Degradation) of PhePheThr (reversible)
   2 L-Phenylalanine + 0.910841 prot_standard + L-Threonine -> 2 H2O + Phenylalanyl-Phenylalaninyl-Threonine  (cytoplasm)

388. Metabolism (Formation/Degradation) of PhePheThr
   2 H2O + Phenylalanyl-Phenylalaninyl-Threonine + 0.910841 prot_standard -> 2 L-Phenylalanine + L-Threonine  (cytoplasm)

389. Metabolism (Formation/Degradation) of LysValPhe (reversible)
   L-Lysine + L-Phenylalanine + 0.910841 prot_standard + L-Valine -> 2 H2O + Lysyl-Valyl-Phenylalanine  (cytoplasm)

390. Metabolism (Formation/Degradation) of LysValPhe
   2 H2O + Lysyl-Valyl-Phenylalanine + 0.910841 prot_standard -> L-Lysine + L-Phenylalanine + L-Valine  (cytoplasm)

391. Metabolism (Formation/Degradation) of LysLysLys (reversible)
   3 L-Lysine + 0.910841 prot_standard -> 2 H2O + Lysyl-Lysyl-Lysine  (cytoplasm)

392. Metabolism (Formation/Degradation) of LysLysLys
   2 H2O + Lysyl-Lysyl-Lysine + 0.910841 prot_standard -> 3 L-Lysine  (cytoplasm)

393. Metabolism (Formation/Degradation) of LysValTrp (reversible)
   L-Lysine + 0.910841 prot_standard + L-Tryptophan + L-Valine -> 2 H2O + Lysyl-Valyl-Tryptophan  (cytoplasm)

394. Metabolism (Formation/Degradation) of LysValTrp
   2 H2O + Lysyl-Valyl-Tryptophan + 0.910841 prot_standard -> L-Lysine + L-Tryptophan + L-Valine  (cytoplasm)

395. Metabolism (Formation/Degradation) of PheLysPro (reversible)
   L-Lysine + L-Phenylalanine + L-Proline + 0.910841 prot_standard -> 2 H2O + Phenylalanyl-Lysyl-Proline  (cytoplasm)

396. Metabolism (Formation/Degradation) of PheLysPro
   2 H2O + Phenylalanyl-Lysyl-Proline + 0.910841 prot_standard -> L-Lysine + L-Phenylalanine + L-Proline  (cytoplasm)

397. Metabolism (Formation/Degradation) of PheThrLys (reversible)
   L-Lysine + L-Phenylalanine + 0.910841 prot_standard + L-Threonine -> 2 H2O + Phenylalanyl-Threonyl-Lysine  (cytoplasm)

398. Metabolism (Formation/Degradation) of PheThrLys
   2 H2O + Phenylalanyl-Threonyl-Lysine + 0.910841 prot_standard -> L-Lysine + L-Phenylalanine + L-Threonine  (cytoplasm)

399. Metabolism (Formation/Degradation) of PhetyrLys (reversible)
   L-Lysine + L-Phenylalanine + 0.910841 prot_standard + L-Tyrosine -> 2 H2O + Phenylalanyl-Tyrosinyl-Lysine  (cytoplasm)

400. Metabolism (Formation/Degradation) of PhetyrLys
   2 H2O + Phenylalanyl-Tyrosinyl-Lysine + 0.910841 prot_standard -> L-Lysine + L-Phenylalanine + L-Tyrosine  (cytoplasm)

401. Metabolism (Formation/Degradation) of ProLysPro (reversible)
   L-Lysine + 2 L-Proline + 0.910841 prot_standard -> 2 H2O + Prolyl-Lysyl-Proline  (cytoplasm)

402. Metabolism (Formation/Degradation) of ProLysPro
   2 H2O + Prolyl-Lysyl-Proline + 0.910841 prot_standard -> L-Lysine + 2 L-Proline  (cytoplasm)

403. Metabolism (Formation/Degradation) of ProTrpLys (reversible)
   L-Lysine + L-Proline + 0.910841 prot_standard + L-Tryptophan -> 2 H2O + Prolyl-Tryptophanyl-Lysine  (cytoplasm)

404. Metabolism (Formation/Degradation) of ProTrpLys
   2 H2O + 0.910841 prot_standard + Prolyl-Tryptophanyl-Lysine -> L-Lysine + L-Proline + L-Tryptophan  (cytoplasm)

405. Metabolism (Formation/Degradation) of SerPheLys (reversible)
   L-Lysine + L-Phenylalanine + 0.910841 prot_standard + L-Serine -> 2 H2O + Seryl-Phenylalanyl-Lysine  (cytoplasm)

406. Metabolism (Formation/Degradation) of SerPheLys
   2 H2O + 0.910841 prot_standard + Seryl-Phenylalanyl-Lysine -> L-Lysine + L-Phenylalanine + L-Serine  (cytoplasm)

407. Metabolism (Formation/Degradation) of TrpLys (reversible)
   L-Lysine + 0.910841 prot_standard + L-Tryptophan -> H2O + Tryptophanyl-Lysine  (cytoplasm)

408. Metabolism (Formation/Degradation) of TrpLys
   H2O + 0.910841 prot_standard + Tryptophanyl-Lysine -> L-Lysine + L-Tryptophan  (cytoplasm)

409. Metabolism (Formation/Degradation) of ValLystyr (reversible)
   L-Lysine + 0.910841 prot_standard + L-Tyrosine + L-Valine -> 2 H2O + Valyl-Lysyl-Tyrosine  (cytoplasm)

410. Metabolism (Formation/Degradation) of ValLystyr
   2 H2O + 0.910841 prot_standard + Valyl-Lysyl-Tyrosine -> L-Lysine + L-Tyrosine + L-Valine  (cytoplasm)

411. Metabolism (Formation/Degradation) of Leutyrtyr (reversible)
   L-Leucine + 0.910841 prot_standard + 2 L-Tyrosine -> 2 H2O + Leucyl-Tyrosyl-Tyrosine  (cytoplasm)

412. Metabolism (Formation/Degradation) of Leutyrtyr
   2 H2O + Leucyl-Tyrosyl-Tyrosine + 0.910841 prot_standard -> L-Leucine + 2 L-Tyrosine  (cytoplasm)

413. Metabolism (Formation/Degradation) of LeuLeuTrp (reversible)
   2 L-Leucine + 0.910841 prot_standard + L-Tryptophan -> 2 H2O + Leucyl-Leucyl-Tryptophan  (cytoplasm)

414. Metabolism (Formation/Degradation) of LeuLeuTrp
   2 H2O + Leucyl-Leucyl-Tryptophan + 0.910841 prot_standard -> 2 L-Leucine + L-Tryptophan  (cytoplasm)

415. Metabolism (Formation/Degradation) of LeuPro (reversible)
   L-Leucine + L-Proline + 0.910841 prot_standard -> H2O + Leucyl-Proline  (cytoplasm)

416. Metabolism (Formation/Degradation) of LeuPro
   H2O + Leucyl-Proline + 0.910841 prot_standard -> L-Leucine + L-Proline  (cytoplasm)

417. Metabolism (Formation/Degradation) of LeuSerTrp (reversible)
   L-Leucine + 0.910841 prot_standard + L-Serine + L-Tryptophan -> 2 H2O + Leucyl-Seryl-Tryptophan  (cytoplasm)

418. Metabolism (Formation/Degradation) of LeuSerTrp
   2 H2O + Leucyl-Seryl-Tryptophan + 0.910841 prot_standard -> L-Leucine + L-Serine + L-Tryptophan  (cytoplasm)

419. Metabolism (Formation/Degradation) of LeuTrp (reversible)
   L-Leucine + 0.910841 prot_standard + L-Tryptophan -> H2O + Leucyl-Tryptophan  (cytoplasm)

420. Metabolism (Formation/Degradation) of LeuTrp
   H2O + Leucyl-Tryptophan + 0.910841 prot_standard -> L-Leucine + L-Tryptophan  (cytoplasm)

421. Metabolism (Formation/Degradation) of LeuVal (reversible)
   L-Leucine + 0.910841 prot_standard + L-Valine -> H2O + Leucyl-Valine  (cytoplasm)

422. Metabolism (Formation/Degradation) of LeuVal
   H2O + Leucyl-Valine + 0.910841 prot_standard -> L-Leucine + L-Valine  (cytoplasm)

423. Metabolism (Formation/Degradation) of PheLeu (reversible)
   L-Leucine + L-Phenylalanine + 0.910841 prot_standard -> H2O + Phenylalanyl-Leucine  (cytoplasm)

424. Metabolism (Formation/Degradation) of PheLeu
   H2O + Phenylalanyl-Leucine + 0.910841 prot_standard -> L-Leucine + L-Phenylalanine  (cytoplasm)

425. Metabolism (Formation/Degradation) of PheTrpLeu (reversible)
   L-Leucine + L-Phenylalanine + 0.910841 prot_standard + L-Tryptophan -> 2 H2O + Phenylalanyl-Tryptophanyl-Leucine  (cytoplasm)

426. Metabolism (Formation/Degradation) of PheTrpLeu
   2 H2O + Phenylalanyl-Tryptophanyl-Leucine + 0.910841 prot_standard -> L-Leucine + L-Phenylalanine + L-Tryptophan  (cytoplasm)

427. Metabolism (Formation/Degradation) of TrpLeuVal (reversible)
   L-Leucine + 0.910841 prot_standard + L-Tryptophan + L-Valine -> 2 H2O + Tryptophanyl-Leucyl-Valine  (cytoplasm)

428. Metabolism (Formation/Degradation) of TrpLeuVal
   2 H2O + 0.910841 prot_standard + Tryptophanyl-Leucyl-Valine -> L-Leucine + L-Tryptophan + L-Valine  (cytoplasm)

429. Metabolism (Formation/Degradation) of TrpProLeu (reversible)
   L-Leucine + L-Proline + 0.910841 prot_standard + L-Tryptophan -> 2 H2O + Tryptophanyl-Prolyl-Leucine  (cytoplasm)

430. Metabolism (Formation/Degradation) of TrpProLeu
   2 H2O + 0.910841 prot_standard + Tryptophanyl-Prolyl-Leucine -> L-Leucine + L-Proline + L-Tryptophan  (cytoplasm)

431. Metabolism (Formation/Degradation) of ValLeuPhe (reversible)
   L-Leucine + L-Phenylalanine + 0.910841 prot_standard + L-Valine -> 2 H2O + Valyl-Leucyl-Phenylalanine  (cytoplasm)

432. Metabolism (Formation/Degradation) of ValLeuPhe
   2 H2O + 0.910841 prot_standard + Valyl-Leucyl-Phenylalanine -> L-Leucine + L-Phenylalanine + L-Valine  (cytoplasm)

433. Metabolism (Formation/Degradation) of MetTrpPhe (reversible)
   L-Methionine + L-Phenylalanine + 0.910841 prot_standard + L-Tryptophan -> 2 H2O + Methionyl-Tryptophanyl-Phenylalanine  (cytoplasm)

434. Metabolism (Formation/Degradation) of MetTrpPhe
   2 H2O + Methionyl-Tryptophanyl-Phenylalanine + 0.910841 prot_standard -> L-Methionine + L-Phenylalanine + L-Tryptophan  (cytoplasm)

435. Metabolism (Formation/Degradation) of ThrtyrMet (reversible)
   L-Methionine + 0.910841 prot_standard + L-Threonine + L-Tyrosine -> 2 H2O + Threonyl-Tyrosyl-Methionine  (cytoplasm)

436. Metabolism (Formation/Degradation) of ThrtyrMet
   2 H2O + 0.910841 prot_standard + Threonyl-Tyrosyl-Methionine -> L-Methionine + L-Threonine + L-Tyrosine  (cytoplasm)

437. Metabolism (Formation/Degradation) of TrpMetVal (reversible)
   L-Methionine + 0.910841 prot_standard + L-Tryptophan + L-Valine -> 2 H2O + Tryptophanyl-Methionyl-Valine  (cytoplasm)

438. Metabolism (Formation/Degradation) of TrpMetVal
   2 H2O + 0.910841 prot_standard + Tryptophanyl-Methionyl-Valine -> L-Methionine + L-Tryptophan + L-Valine  (cytoplasm)

439. Metabolism (Formation/Degradation) of TyrValMet (reversible)
   L-Methionine + 0.910841 prot_standard + L-Tyrosine + L-Valine -> 2 H2O + Tyrosyl-Valyl-Methionine  (cytoplasm)

440. Metabolism (Formation/Degradation) of TyrValMet
   2 H2O + 0.910841 prot_standard + Tyrosyl-Valyl-Methionine -> L-Methionine + L-Tyrosine + L-Valine  (cytoplasm)

441. Metabolism (Formation/Degradation) of Phetyr (reversible)
   L-Phenylalanine + 0.910841 prot_standard + L-Tyrosine -> H2O + Phenylalanyl-Tyrosine  (cytoplasm)

442. Metabolism (Formation/Degradation) of Phetyr
   H2O + Phenylalanyl-Tyrosine + 0.910841 prot_standard -> L-Phenylalanine + L-Tyrosine  (cytoplasm)

443. Metabolism (Formation/Degradation) of PhePhe (reversible)
   2 L-Phenylalanine + 0.910841 prot_standard -> H2O + Phenylalanyl-Phenylalanine  (cytoplasm)

444. Metabolism (Formation/Degradation) of PhePhe
   H2O + Phenylalanyl-Phenylalanine + 0.910841 prot_standard -> 2 L-Phenylalanine  (cytoplasm)

445. Metabolism (Formation/Degradation) of PheSerTrp (reversible)
   L-Phenylalanine + 0.910841 prot_standard + L-Serine + L-Tryptophan -> 2 H2O + Phenylalanyl-Seryl-Tryptophan  (cytoplasm)

446. Metabolism (Formation/Degradation) of PheSerTrp
   2 H2O + Phenylalanyl-Seryl-Tryptophan + 0.910841 prot_standard -> L-Phenylalanine + L-Serine + L-Tryptophan  (cytoplasm)

447. Metabolism (Formation/Degradation) of ProPhe (reversible)
   L-Phenylalanine + L-Proline + 0.910841 prot_standard -> H2O + Prolyl-Phenylalanine  (cytoplasm)

448. Metabolism (Formation/Degradation) of ProPhe
   H2O + Prolyl-Phenylalanine + 0.910841 prot_standard -> L-Phenylalanine + L-Proline  (cytoplasm)

449. Metabolism (Formation/Degradation) of TrpPhe (reversible)
   L-Phenylalanine + 0.910841 prot_standard + L-Tryptophan -> H2O + Tryptophanyl-Phenylalanine  (cytoplasm)

450. Metabolism (Formation/Degradation) of TrpPhe
   H2O + 0.910841 prot_standard + Tryptophanyl-Phenylalanine -> L-Phenylalanine + L-Tryptophan  (cytoplasm)

451. Metabolism (Formation/Degradation) of TyrPhetyr (reversible)
   L-Phenylalanine + 0.910841 prot_standard + 2 L-Tyrosine -> 2 H2O + Tyrosyl-Phenylalanyl-Tyrosine  (cytoplasm)

452. Metabolism (Formation/Degradation) of TyrPhetyr
   2 H2O + 0.910841 prot_standard + Tyrosyl-Phenylalanyl-Tyrosine -> L-Phenylalanine + 2 L-Tyrosine  (cytoplasm)

453. Metabolism (Formation/Degradation) of TyrTrpPhe (reversible)
   L-Phenylalanine + 0.910841 prot_standard + L-Tryptophan + L-Tyrosine -> 2 H2O + Tyrosyl-Tryptophanyl-Phenylalanine  (cytoplasm)

454. Metabolism (Formation/Degradation) of TyrTrpPhe
   2 H2O + 0.910841 prot_standard + Tyrosyl-Tryptophanyl-Phenylalanine -> L-Phenylalanine + L-Tryptophan + L-Tyrosine  (cytoplasm)

455. Metabolism (Formation/Degradation) of ValTrpPhe (reversible)
   L-Phenylalanine + 0.910841 prot_standard + L-Tryptophan + L-Valine -> 2 H2O + Valyl-Tryptophanyl-Phenylalanine  (cytoplasm)

456. Metabolism (Formation/Degradation) of ValTrpPhe
   2 H2O + 0.910841 prot_standard + Valyl-Tryptophanyl-Phenylalanine -> L-Phenylalanine + L-Tryptophan + L-Valine  (cytoplasm)

457. Metabolism (Formation/Degradation) of ProTrpThr (reversible)
   L-Proline + 0.910841 prot_standard + L-Threonine + L-Tryptophan -> 2 H2O + Prolyl-Tryptophanyl-Threonine  (cytoplasm)

458. Metabolism (Formation/Degradation) of ProTrpThr
   2 H2O + 0.910841 prot_standard + Prolyl-Tryptophanyl-Threonine -> L-Proline + L-Threonine + L-Tryptophan  (cytoplasm)

459. Metabolism (Formation/Degradation) of ProProPro (reversible)
   3 L-Proline + 0.910841 prot_standard -> 2 H2O + Prolyl-Prolyl-Proline  (cytoplasm)

460. Metabolism (Formation/Degradation) of ProProPro
   2 H2O + Prolyl-Prolyl-Proline + 0.910841 prot_standard -> 3 L-Proline  (cytoplasm)

461. Metabolism (Formation/Degradation) of TrpProVal (reversible)
   L-Proline + 0.910841 prot_standard + L-Tryptophan + L-Valine -> 2 H2O + Tryptophanyl-Prolyl-Valine  (cytoplasm)

462. Metabolism (Formation/Degradation) of TrpProVal
   2 H2O + 0.910841 prot_standard + Tryptophanyl-Prolyl-Valine -> L-Proline + L-Tryptophan + L-Valine  (cytoplasm)

463. Metabolism (Formation/Degradation) of ValProTrp (reversible)
   L-Proline + 0.910841 prot_standard + L-Tryptophan + L-Valine -> 2 H2O + Valyl-Prolyl-Tryptophan  (cytoplasm)

464. Metabolism (Formation/Degradation) of ValProTrp
   2 H2O + 0.910841 prot_standard + Valyl-Prolyl-Tryptophan -> L-Proline + L-Tryptophan + L-Valine  (cytoplasm)

465. Metabolism (Formation/Degradation) of TrpGlyLeu
   Glycylleucine + 0.910841 prot_standard + L-Tryptophan -> H2O + Tryptophanyl-Glycyl-Leucine  (cytoplasm)

466. Metabolism (Formation/Degradation) of TrpGlyLeu (reversible)
   H2O + 0.910841 prot_standard + Tryptophanyl-Glycyl-Leucine -> Glycylleucine + L-Tryptophan  (cytoplasm)

467. Metabolism (Formation/Degradation) of TrpGlyPhe
   Glycyl-Phenylalanine + 0.910841 prot_standard + L-Tryptophan -> H2O + Tryptophanyl-Glycyl-Phenylalanine  (cytoplasm)

468. Metabolism (Formation/Degradation) of TrpGlyPhe (reversible)
   H2O + 0.910841 prot_standard + Tryptophanyl-Glycyl-Phenylalanine -> Glycyl-Phenylalanine + L-Tryptophan  (cytoplasm)

469. Metabolism (Formation/Degradation) of TrpProGly
   L-Prolinylglycine + 0.910841 prot_standard + L-Tryptophan -> H2O + H+ + Tryptophanyl-Prolyl-Glycine  (cytoplasm)

470. Metabolism (Formation/Degradation) of TrpProGly (reversible)
   H2O + H+ + 0.910841 prot_standard + Tryptophanyl-Prolyl-Glycine -> L-Prolinylglycine + L-Tryptophan  (cytoplasm)

471. Metabolism (Formation/Degradation) of TrpSertyr (reversible)
   0.910841 prot_standard + L-Serine + L-Tryptophan + L-Tyrosine -> 2 H2O + Tryptophanyl-Seryl-Tyrosine  (cytoplasm)

472. Metabolism (Formation/Degradation) of TrpSertyr
   2 H2O + 0.910841 prot_standard + Tryptophanyl-Seryl-Tyrosine -> L-Serine + L-Tryptophan + L-Tyrosine  (cytoplasm)

473. Metabolism (Formation/Degradation) of TrpThrtyr (reversible)
   0.910841 prot_standard + L-Threonine + L-Tryptophan + L-Tyrosine -> 2 H2O + Tryptophanyl-Threonyl-Tyrosine  (cytoplasm)

474. Metabolism (Formation/Degradation) of TrpThrtyr
   2 H2O + 0.910841 prot_standard + Tryptophanyl-Threonyl-Tyrosine -> L-Threonine + L-Tryptophan + L-Tyrosine  (cytoplasm)

475. Metabolism (Formation/Degradation) of TyrThr (reversible)
   0.910841 prot_standard + L-Threonine + L-Tyrosine -> H2O + Tyrosyl-Threonine  (cytoplasm)

476. Metabolism (Formation/Degradation) of TyrThr
   H2O + 0.910841 prot_standard + Tyrosyl-Threonine -> L-Threonine + L-Tyrosine  (cytoplasm)

477. Metabolism (Formation/Degradation) of Trptyrtyr (reversible)
   0.910841 prot_standard + L-Tryptophan + 2 L-Tyrosine -> 2 H2O + Tryptophanyl-Tyrosyl-Tyrosine  (cytoplasm)

478. Metabolism (Formation/Degradation) of Trptyrtyr
   2 H2O + 0.910841 prot_standard + Tryptophanyl-Tyrosyl-Tyrosine -> L-Tryptophan + 2 L-Tyrosine  (cytoplasm)

479. Metabolism (Formation/Degradation) of ValTrpVal (reversible)
   0.910841 prot_standard + L-Tryptophan + 2 L-Valine -> 2 H2O + Valyl-Tryptophanyl-Valine  (cytoplasm)

480. Metabolism (Formation/Degradation) of ValTrpVal
   2 H2O + 0.910841 prot_standard + Valyl-Tryptophanyl-Valine -> L-Tryptophan + 2 L-Valine  (cytoplasm)

481. Metabolism (Formation/Degradation) of ValVal (reversible)
   0.910841 prot_standard + 2 L-Valine -> H2O + Valyl-Valine  (cytoplasm)

482. Metabolism (Formation/Degradation) of ValVal
   H2O + 0.910841 prot_standard + Valyl-Valine -> 2 L-Valine  (cytoplasm)

483. Metabolism (Formation/Degradation) of Tyrtyr (reversible)
   0.910841 prot_standard + 2 L-Tyrosine -> H2O + Tyrosyl-Tyrosine  (cytoplasm)

484. Metabolism (Formation/Degradation) of Tyrtyr
   H2O + 0.910841 prot_standard + Tyrosyl-Tyrosine -> 2 L-Tyrosine  (cytoplasm)